GCF_020709285.1 (pascalaldo/bigg_models_data): Glutamate metabolism
Organism: an organism or community that the file does not name
6 reactions and 12 genes.
The model file names no subsystems; reactions are grouped by the subsystem or pathway that their identifiers have in BiGG, VMH, KEGG or MetaCyc, so a group may be only a fragment of its pathway.

1. UDP N acetylglucosamine diphosphorylase, EC 2.7.7.23
   N-Acetyl-D-glucosamine 1-phosphate + H+ + UTP <-> Diphosphate + UDP-N-acetyl-D-galactosamine  (cytosol)
   Genes: CLOINNGCF_020709285_02600
   MetaNetX MNXR105047

2. Glutamine synthetase, EC 6.3.1.2
   ATP + L-Glutamate + Ammonium -> ADP + L-Glutamine + H+ + Phosphate  (cytosol)
   Genes: CLOINNGCF_020709285_12100 or CLOINNGCF_020709285_18370
   Rhea 16169, 16170; KEGG R00253; MetaNetX MNXR100024

3. Glutaminase, EC 1.4.1.13, 1.4.7.1, 3.5.1.2, 3.5.1.38, 4.3.3.6, 6.3.4.2, 6.3.5.2, 6.3.5.4, 6.3.5.5
   L-Glutamine + H2O -> L-Glutamate + Ammonium  (cytosol)
   Genes: CLOINNGCF_020709285_18185 or CLOINNGCF_020709285_21535
   Rhea 15889, 15890; KEGG R00256; MetaNetX MNXR100030

4. Glutamate dehydrogenase (NADP), EC 1.4.1.13, 1.4.1.3, 1.4.1.4
   L-Glutamate + H2O + NADP+ <-> 2-Oxoglutarate + H+ + NADPH + Ammonium  (cytosol)
   Genes: CLOINNGCF_020709285_07755 or CLOINNGCF_020709285_12120
   Rhea 11612, 11613; KEGG R00248; MetaNetX MNXR100086

5. Glutamate synthase  NADH2, EC 1.4.1.14
   2-Oxoglutarate + L-Glutamine + H+ + NADH -> 2 L-Glutamate + NAD+  (cytosol)
   Genes: CLOINNGCF_020709285_18185 or (CLOINNGCF_020709285_12105 and CLOINNGCF_020709285_12110 and CLOINNGCF_020709285_12115 and CLOINNGCF_020709285_12295)
   Rhea 13753, 13754; KEGG R00093; MetaNetX MNXR100289

6. Glutamate synthase (NADPH), EC 1.4.1.13
   2-Oxoglutarate + L-Glutamine + H+ + NADPH -> 2 L-Glutamate + NADP+  (cytosol)
   Genes: CLOINNGCF_020709285_12110 or CLOINNGCF_020709285_18185 or (CLOINNGCF_020709285_12110 and CLOINNGCF_020709285_12420)
   Rhea 15501, 15502; KEGG R00114; MetaNetX MNXR100291

Genes: CLOINNGCF_020709285_12100, CLOINNGCF_020709285_18370, CLOINNGCF_020709285_07755, CLOINNGCF_020709285_12120, CLOINNGCF_020709285_18185, CLOINNGCF_020709285_21535, CLOINNGCF_020709285_12105, CLOINNGCF_020709285_12110, CLOINNGCF_020709285_12115, CLOINNGCF_020709285_12295, CLOINNGCF_020709285_12420, CLOINNGCF_020709285_02600